Fatty acid activation in an organism or community that the file does not name
Subsystem of bin_48 (hariszaf/microbetag), a genome-scale metabolic model of an organism or community that the file does not name. It holds 7 reactions and 1 gene.
The model file names no subsystems; reactions are grouped by the subsystem or pathway that their identifiers have in BiGG, VMH, KEGG or MetaCyc, so a group may be only a fragment of its pathway.

1. Fatty acid  CoA ligase  hexadecanoate (FACOAL160), EC 6.2.1.3
   ATP + Coenzyme A + Hexadecanoate (n-C16:0) -> AMP + Palmitoyl-CoA (n-C16:0CoA) + Diphosphate  (cytosol)
   Genes: bin_48_peg_200

2. Fatty acid  CoA ligase  hexadecenoate (FACOAL161)
   ATP + Coenzyme A + Hexadecenoate (n-C16:1) -> AMP + Hexadecenoyl-CoA (n-C16:1CoA) + Diphosphate  (cytosol)
   Genes: bin_48_peg_200

3. Fatty acid  CoA ligase  octadecanoate (FACOAL180), EC 6.2.1.3
   ATP + Coenzyme A + Octadecanoate (n-C18:0) -> AMP + Diphosphate + Stearoyl-CoA (n-C18:0CoA)  (cytosol)
   Genes: bin_48_peg_200

4. Fatty acid  CoA ligase  octadecenoate (FACOAL181)
   ATP + Coenzyme A + Octadecenoate (n-C18:1) -> AMP + Octadecenoyl-CoA (n-C18:1CoA) + Diphosphate  (cytosol)
   Genes: bin_48_peg_200

5. Fatty-acid--CoA ligase (FACOAL1812)
   ATP + Coenzyme A + Vaccenic acid -> AMP + Diphosphate + Vaccenyl coenzyme A  (cytosol)
   Genes: bin_48_peg_200

6. Linoleic acid:CoA ligase (AMP-forming) (FACOAL1821), EC 6.2.1.3
   ATP + Coenzyme A + Linoleic acid (all cis C18:2) n-6 -> AMP + Linoleic coenzyme A + Diphosphate  (cytosol)
   Genes: bin_48_peg_200

7. Fatty-acid--CoA ligase (octanoate) (FACOAL80), EC 6.2.1.3
   ATP + Coenzyme A + Octanoate (n-C8:0) -> AMP + Octanoyl-CoA (n-C8:0CoA) + Diphosphate  (cytosol)
   Genes: bin_48_peg_200